Purine synthesis in Streptococcus pneumoniae 1974M1 LZD
Subsystem of AGORA2 Streptococcus pneumoniae 1974M1 LZD, a genome-scale metabolic model of Streptococcus pneumoniae 1974M1 LZD, version 2.01. It holds 11 reactions and 11 genes.

1. adenylsuccinate lyase (ADSL1r), EC 4.3.2.2
   N6-(1,2-Dicarboxyethyl)-AMP <=> AMP + Fumarate  (cytosol)
   Genes: KQW_RS0104250

2. adenylosuccinate lyase (ADSL2r), EC 4.3.2.2
   (S)-2-[5-Amino-1-(5-phospho-D-ribosyl)imidazole-4-carboxamido]succinate <=> 5-Amino-1-(5-Phospho-D-ribosyl)imidazole-4-carboxamide + Fumarate  (cytosol)
   Genes: KQW_RS0104250

3. Phosphoribosylaminoimidazolecarboxamide Formyltransferase (AICART), EC 2.1.2.3
   10-Formyltetrahydrofolate + 5-Amino-1-(5-Phospho-D-ribosyl)imidazole-4-carboxamide <=> 5-Formamido-1-(5-phospho-D-ribosyl)imidazole-4-carboxamide + 5,6,7,8-Tetrahydrofolate  (cytosol)
   Genes: 1089299.3.800_12.peg

4. IMP Cyclohydrolase (IMPC), EC 2.1.2.3, 3.5.4.10
   H2O + IMP <=> 5-Formamido-1-(5-phospho-D-ribosyl)imidazole-4-carboxamide  (cytosol)
   Genes: 1089299.3.800_12.peg

5. Glutamine Phosphoribosyldiphosphate Amidotransferase (GLUPRT), EC 2.4.2.14
   L-glutamine + H2O + 5-Phospho-alpha-D-ribose 1-diphosphate => L-glutamate + Diphosphate + 5-Phospho-beta-D-ribosylamine  (cytosol)
   Genes: 1089299.3.796.peg

6. phosphoribosylglycinamide synthetase (PRAGS), EC 6.3.4.13
   ATP + Glycine + 5-Phospho-beta-D-ribosylamine => ADP + N1-(5-Phospho-D-ribosyl)glycinamide + H+ + phosphate  (cytosol)
   Genes: 1089299.3.801.peg

7. phosphoribosylglycinamide formyltransferase, irreversible (GARFTi), EC 2.1.2.2
   10-Formyltetrahydrofolate + N1-(5-Phospho-D-ribosyl)glycinamide => N2-Formyl-N1-(5-phospho-D-ribosyl)glycinamide + H+ + 5,6,7,8-Tetrahydrofolate  (cytosol)
   Genes: 1089299.3.798_3.peg

8. Phosphoribosylformylglycinamidine Synthase (PRFGS), EC 6.3.5.3
   ATP + N2-Formyl-N1-(5-phospho-D-ribosyl)glycinamide + L-glutamine + H2O => ADP + 2-(Formamido)-N1-(5-phospho-D-ribosyl)acetamidine + L-glutamate + H+ + phosphate  (cytosol)
   Genes: 1089299.3.795_5_6.peg or 1089299.3.795_5_6.peg

9. phosphoribosylaminoimidazole synthase (PRAIS), EC 6.3.3.1
   ATP + 2-(Formamido)-N1-(5-phospho-D-ribosyl)acetamidine => ADP + 5-amino-1-(5-phospho-D-ribosyl)imidazole + 2 H+ + phosphate  (cytosol)
   Genes: 1089299.3.797_8.peg

10. Phosphoribosylaminoimidazole carboxylase (AIRC4), EC 4.1.1.21
   5-amino-1-(5-phospho-D-ribosyl)imidazole + ATP + Bicarbonate => 5-amino-1-(5-phospho-D-ribosyl)imidazole-4-carboxylate + ADP + H+ + phosphate  (cytosol)
   Genes: 1089299.3.803_22.peg or 1089299.3.804_9.peg

11. phosphoribosylaminoimidazolesuccinocarboxamide synthase (PRASCSi), EC 6.3.2.6
   5-amino-1-(5-phospho-D-ribosyl)imidazole-4-carboxylate + L-aspartate + ATP => (S)-2-[5-Amino-1-(5-phospho-D-ribosyl)imidazole-4-carboxamido]succinate + ADP + H+ + phosphate  (cytosol)
   Genes: 1089299.3.793_10.peg or 1089299.3.794_10.peg